Arginine and proline metabolism - Listeria monocytogenes R479a (serotype 1/2a)
KEGG pathway lmr00330
Organism: Listeria monocytogenes R479a (serotype 1/2a) (Prokaryotes > Bacteria > Bacilli > Listeria)
The steps and any description are KEGG's general ones. This genome's genes are matched to them by orthology.
Class: Metabolism > Amino acid metabolism

[Proline biosynthesis, glutamate => proline (module M00015, complete in this genome)]
1. L-Glutamate => L-Glutamyl 5-phosphate. ATP + L-Glutamate <=> ADP + L-Glutamyl 5-phosphate (R00239, EC 2.7.2.11). Catalysed by glutamate 5-kinase: proB (LMR479A_1343).
2. L-Glutamyl 5-phosphate => L-Glutamate 5-semialdehyde. L-Glutamate 5-semialdehyde + Orthophosphate + NADP+ <=> L-Glutamyl 5-phosphate + NADPH + H+ (R03313, EC 1.2.1.41). Catalysed by glutamate-5-semialdehyde dehydrogenase: proA (LMR479A_1342).
3. L-Glutamate 5-semialdehyde <=> (S)-1-Pyrroline-5-carboxylate. L-Glutamate 5-semialdehyde <=> (S)-1-Pyrroline-5-carboxylate + H2O (R03314). Non-enzymatic.
4. (S)-1-Pyrroline-5-carboxylate <=> L-Proline. L-Proline + NADP+ <=> (S)-1-Pyrroline-5-carboxylate + NADPH + H+ (R01251, EC 1.5.1.2). Catalysed by pyrroline-5-carboxylate reductase: proC (LMR479A_0407), LMR479A_1475.

[Further reactions]
- (S)-1-Pyrroline-5-carboxylate <=> L-Proline. L-Proline + NAD+ <=> (S)-1-Pyrroline-5-carboxylate + NADH + H+ (R01248, EC 1.5.1.2). Catalysed by pyrroline-5-carboxylate reductase: proC, LMR479A_1475.
- 4-Guanidinobutanamide => 4-Guanidinobutanoate. 4-Guanidinobutanamide + H2O <=> 4-Guanidinobutanoate + Ammonia (R03180, EC 3.5.1.4). Catalysed by amidase: LMR479A_0867, LMR479A_2739.
- Agmatine => N-Carbamoylputrescine. Agmatine + H2O <=> N-Carbamoylputrescine + Ammonia (R01416, EC 3.5.3.12). Catalysed by agmatine deiminase: aguA (LMR479A_0045), aguA (LMR479A_0047).
- Putrescine => N-Acetylputrescine. Acetyl-CoA + Putrescine <=> CoA + N-Acetylputrescine (R01154, EC 2.3.1.57). Catalysed by diamine N-acetyltransferase: speG (LMR479A_0009), LMR479A_2526.
- Creatinine <=> Creatine. Creatinine + H2O <=> Creatine (R01884, EC 3.5.2.10). Catalysed by creatinine amidohydrolase: LMR479A_2078, LMR479A_2782.
- L-1-Pyrroline-3-hydroxy-5-carboxylate => Hydroxyproline. Hydroxyproline + NAD+ <=> L-1-Pyrroline-3-hydroxy-5-carboxylate + NADH + H+ (R03291, EC 1.5.1.2). Catalysed by pyrroline-5-carboxylate reductase: proC, LMR479A_1475.
- L-1-Pyrroline-3-hydroxy-5-carboxylate => Hydroxyproline. Hydroxyproline + NADP+ <=> L-1-Pyrroline-3-hydroxy-5-carboxylate + NADPH + H+ (R03293, EC 1.5.1.2). Catalysed by pyrroline-5-carboxylate reductase: proC, LMR479A_1475.
- L-erythro-4-Hydroxyglutamate => (4R)-4-Hydroxy-2-oxoglutarate. L-erythro-4-Hydroxyglutamate + 2-Oxoglutarate <=> (4R)-4-Hydroxy-2-oxoglutarate + L-Glutamate (R05052, EC 2.6.1.1). Catalysed by aspartate aminotransferase: aspB (LMR479A_2006).
- L-erythro-4-Hydroxyglutamate => (4R)-4-Hydroxy-2-oxoglutarate. D-Aspartate + (4R)-4-Hydroxy-2-oxoglutarate <=> Oxaloacetate + L-erythro-4-Hydroxyglutamate (R05053, EC 2.6.1.21). Catalysed by D-alanine transaminase: dat (LMR479A_1716).

[Modules complete in this genome]
- Proline biosynthesis, glutamate => proline (M00015)
